A KEGG organism pathway
Organism: Klebsiella pneumoniae subsp. pneumoniae KPR0928 (Prokaryotes > Bacteria > Enterobacteria > Klebsiella)
Derived from the reference map by orthology, which does not show that the pathway is active here.

Reactions
- L-Aspartate => 4-Phospho-L-aspartate. ATP + L-Aspartate <=> ADP + 4-Phospho-L-aspartate (R00480, EC 2.7.2.4). Catalysed by aspartate kinase: KPR0928_01345; bifunctional aspartokinase / homoserine dehydrogenase 1: thrA (KPR0928_03635); bifunctional aspartokinase / homoserine dehydrogenase 2: metL (KPR0928_00445).
- Sulfate => Adenylyl sulfate. ATP + Sulfate <=> Diphosphate + Adenylyl sulfate (R00529, EC 2.7.7.4). Catalysed by sulfate adenylyltransferase subunit 1: cysN (KPR0928_20345); sulfate adenylyltransferase subunit 2: KPR0928_20350.
- Pyruvate + L-Aspartate 4-semialdehyde => (2S,4S)-4-Hydroxy-2,3,4,5-tetrahydrodipicolinate. L-Aspartate 4-semialdehyde + Pyruvate <=> (2S,4S)-4-Hydroxy-2,3,4,5-tetrahydrodipicolinate + H2O (R10147, EC 4.3.3.7). Catalysed by 4-hydroxy-tetrahydrodipicolinate synthase: KPR0928_12755, KPR0928_16775, KPR0928_18970.
- (2S,4S)-4-Hydroxy-2,3,4,5-tetrahydrodipicolinate => 2,3,4,5-Tetrahydrodipicolinate. 2,3,4,5-Tetrahydrodipicolinate + NAD+ + H2O <=> (2S,4S)-4-Hydroxy-2,3,4,5-tetrahydrodipicolinate + NADH + H+ (R04198, EC 1.17.1.8). Catalysed by 4-hydroxy-tetrahydrodipicolinate reductase: KPR0928_03820.
- (2S,4S)-4-Hydroxy-2,3,4,5-tetrahydrodipicolinate => 2,3,4,5-Tetrahydrodipicolinate. 2,3,4,5-Tetrahydrodipicolinate + NADP+ + H2O <=> (2S,4S)-4-Hydroxy-2,3,4,5-tetrahydrodipicolinate + NADPH + H+ (R04199, EC 1.17.1.8). Catalysed by 4-hydroxy-tetrahydrodipicolinate reductase: KPR0928_03820.

Other genes on the map
- KPR0928_13550: aspartate-semialdehyde dehydrogenase [K00133; EC 1.2.1.11]
- KPR0928_24175: aspartate-semialdehyde dehydrogenase [K00133; EC 1.2.1.11]

The pathway described above: Monobactam biosynthesis - Klebsiella pneumoniae subsp. pneumoniae KPR0928
KEGG pathway kpq00261
Class: Metabolism > Biosynthesis of other secondary metabolites

Monobactams are beta-lactam antibiotics containing a monocyclic beta-lactam nucleus, which is structurally different from penicillin and cephalosporin core structures with another fused ring. This diagram shows biosynthesis of nocardicin A, a naturally occurring monobactam, via the pentapeptide formed by condensation of L-4-hydroxyphenylglycine (L-pHPG), L-arginine and L-serine. Other naturally occurring monobactams are also shown but the biosynthetic pathway is not yet fully characterized. Sulfazecin and other 3-aminomonobactamic acid derivatives are derived from serine or threonine, and tabtoxinine-beta-lactam is a phytotoxin. Aztreonam, a synthetic monobactam originally isolated as SQ 26,180 from Chromobacterium violaceum, is the first clinically used monobactam.
